Path2Models BMID000000142535: Pyrimidine metabolism
Organism: Chlamydia trachomatis E/SW3
45 reactions and 36 genes.
The model assigns no subsystems; reactions are grouped by the KEGG pathway of their KEGG reaction, so a group may be only a fragment of its pathway. Arrows are two-way because the pipeline did not curate directions.

- UDP + ADP <=> ATP + UMP(2-) in the intracellular. ATP:UMP phosphotransferase (EC 2.7.4.14, 2.7.4.22, 2.7.4.25, 2.7.4.4), encoded by ESW3_6901 or ESW3_4611 or MetaCyc_GJU4_479_MONOMER or MetaCyc_GJU4_717_MONOMER.
- H2O + UMP(2-) <=> uridine + phosphate in the intracellular. Uridine 5'-monophosphate phosphohydrolase (EC 3.1.3.1, 3.1.3.2, 3.1.3.25, 3.1.3.31, 3.1.3.5, 3.1.4.16), encoded by ESW3_2191.
- H(+) + uridine + GTP <=> H(+) + GDP(2-) + UMP(2-) in the intracellular. GTP:uridine 5'-phosphotransferase (EC 2.7.1.48), no gene assigned.
- H(+) + cytidine + GTP <=> H(+) + GDP(2-) + CMP in the intracellular. GTP:cytidine 5'-phosphotransferase (EC 2.7.1.-, 2.7.1.48), no gene assigned.
- H(+) + diphosphate(3-) + UMP(2-) <=> UTP (3-) + H2O in the intracellular. Uridine triphosphate pyrophosphohydrolase (EC 3.1.3.31, 3.1.4.1, 3.6.1.19, 3.6.1.23, 3.6.1.8, 3.6.1.9), encoded by ESW3_6161.
- diphosphate(3-) + A 3'-phosphopolynucleotide <=> UTP (3-) + A 3'-phosphopolynucleotide in the intracellular. UTP:RNA uridylyltransferase (EC 2.7.7.48, 2.7.7.52, 2.7.7.6), encoded by ESW3_3161 or ESW3_3171 or ESW3_5171.
- UDP + A 3'-phosphopolynucleotide <=> A 3'-phosphopolynucleotide + phosphate in the intracellular. polyribonucleotide:phosphate uridylyltransferase (EC 2.7.7.8), encoded by ESW3_8571.
- A 3'-phosphopolynucleotide + CTP(3-) <=> diphosphate(3-) + A 3'-phosphopolynucleotide in the intracellular. CTP:RNA cytidylyltransferase (DNA-directed) (EC 2.7.7.48, 2.7.7.6), encoded by ESW3_3161 or ESW3_3171 or ESW3_5171.
- CDP + A 3'-phosphopolynucleotide <=> A 3'-phosphopolynucleotide + phosphate in the intracellular. polyribonucleotide:phosphate cytidylyltransferase (EC 2.7.7.8), encoded by ESW3_8571.
- diphosphate(3-) + DNA <=> dCTP(3-) + DNA in the intracellular. Deoxycytidine triphosphate:DNA deoxynucleotidyltransferase (DNA-directed) (EC 2.7.7.7), encoded by ESW3_0481 or ESW3_0761 or ESW3_1881 or ESW3_2631 or ESW3_3381 or ESW3_5021 or ESW3_5461 or ESW3_5551.
- H(+) + ATP + dCDP <=> dCTP(3-) + ADP in the intracellular. ATP:dCDP phosphotransferase (EC 2.7.4.6), encoded by ESW3_5101 or MetaCyc_GJU4_531_MONOMER.
- H(+) + H2O + dCTP(3-) <=> NH4(+) + dUTP(3-) in the intracellular. dCTP aminohydrolase (EC 3.5.4.13, 3.5.4.14), encoded by ESW3_0391 or MetaCyc_GJU4_41_MONOMER.
- H2O + dUTP(3-) <=> H(+) + diphosphate(3-) + dUMP in the intracellular. dUTP nucleotidohydrolase (EC 3.6.1.19, 3.6.1.23), encoded by ESW3_2941 or ESW3_6161 or MetaCyc_GJU4_306_MONOMER.
- dUDP + ADP <=> dUMP + ATP in the intracellular. ATP:dUMP phosphotransferase (EC 2.7.4.14, 2.7.4.22, 2.7.4.25, 2.7.4.4, 2.7.4.9, 2.7.4.-), encoded by ESW3_1891.
- (6R)-5,10-methylenetetrahydrofolate + dUMP <=> dTMP + dihydrofolate(2-) in the intracellular. 5,10-Methylenetetrahydrofolate:dUMP C-methyltransferase (EC 2.1.1.45), encoded by MetaCyc_GJU4_645_MONOMER.
- dTDP + ADP <=> dTMP + ATP in the intracellular. ATP:dTMP phosphotransferase (EC 2.7.4.12, 2.7.4.9), encoded by ESW3_1891 or MetaCyc_GJU4_197_MONOMER.
- H2O + dTMP <=> thymidine + phosphate in the intracellular. Thymidylate 5'-phosphohydrolase (EC 3.1.3.35, 3.1.3.5), encoded by ESW3_2191.
- H(+) + dTMP + ADP <=> ATP + thymidine in the intracellular. ATP:thymidine 5'-phosphotransferase (EC 2.7.1.21), no gene assigned.
- thymidine + phosphate <=> thymine + 2-deoxy-alpha-D-ribose 1-phosphate(2-) in the intracellular. thymidine:phosphate deoxy-alpha-D-ribosyltransferase (EC 2.4.2.2, 2.4.2.4), no gene assigned.
- diphosphate(3-) + DNA <=> dTTP(3-) + DNA in the intracellular. deoxythymidine triphosphate:DNA deoxynucleotidyltransferase (DNA-directed) (EC 2.7.7.7), encoded by ESW3_0481 or ESW3_0761 or ESW3_1881 or ESW3_2631 or ESW3_3381 or ESW3_5021 or ESW3_5461 or ESW3_5551.
- H(+) + dTDP + ATP <=> dTTP(3-) + ADP in the intracellular. ATP:dTDP phosphotransferase (EC 2.7.4.6), encoded by ESW3_5101 or MetaCyc_GJU4_531_MONOMER.
- uracil + 5-phosphoribosyl diphosphate <=> diphosphate(3-) + UMP(2-) in the intracellular. UMP:diphosphate phospho-alpha-D-ribosyltransferase (EC 2.4.2.9), no gene assigned.
- H(+) + ADP + UMP(2-) <=> uridine + ATP in the intracellular. ATP:uridine 5'-phosphotransferase (EC 2.7.1.48), no gene assigned.
- uridine + phosphate <=> uracil + alpha-D-ribose 1-phosphate(2-) in the intracellular. Uridine:phosphate alpha-D-ribosyltransferase (EC 2.4.2.2, 2.4.2.3), no gene assigned.
- H(+) + H2O + cytosine <=> NH4(+) + uracil in the intracellular. Cytosine aminohydrolase (EC 3.5.4.1), encoded by MetaCyc_GJU4_899_MONOMER.
- H(+) + H2O + CTP(3-) <=> UTP (3-) + NH4(+) in the intracellular. CTP aminohydrolase (EC 3.5.4.13), encoded by ESW3_0391.
- 2 H(+) + CTP(3-) + ADP + phosphate <=> UTP (3-) + NH4(+) + ATP in the intracellular. UTP:ammonia ligase (ADP-forming) (EC 6.3.4.2), encoded by ESW3_1841.
- H(+) + H2O + cytidine <=> NH4(+) + uridine in the intracellular. Cytidine aminohydrolase (EC 3.5.4.5), no gene assigned.
- H(+) + UDP + ATP <=> UTP (3-) + ADP in the intracellular. ATP:UDP phosphotransferase (EC 2.7.4.6), encoded by ESW3_5101 or MetaCyc_GJU4_531_MONOMER.
- 2 H(+) + CTP(3-) + ADP + L-glutamate + phosphate <=> UTP (3-) + H2O + ATP + L-glutamine zwitterion in the intracellular. UTP:L-glutamine amido-ligase (ADP-forming) (EC 6.3.4.2), encoded by ESW3_1841 or MetaCyc_GJU4_192_MONOMER.
- H(+) + H(+) + UDP + phosphate <=> UTP (3-) + H2O in the intracellular. UTP phosphohydrolase (EC 3.1.3.31, 3.1.3.8, 3.6.1.15, 3.6.1.28, 3.6.1.3, 3.6.1.39, 3.6.1.5, 3.6.1.6, 3.6.1.9, 3.6.3.44, 3.6.4.1, 3.6.4.12, 3.6.4.13, 3.6.4.2, 3.6.4.8, 3.6.4.9), no gene assigned.
- UDP + H2O <=> H(+) + UMP(2-) + phosphate in the intracellular. UDP phosphohydrolase (EC 3.1.3.31, 3.6.1.15, 3.6.1.22, 3.6.1.42, 3.6.1.5, 3.6.1.6, 3.6.1.9, 3.6.4.9), no gene assigned.
- H(+) + ATP + dUDP <=> dUTP(3-) + ADP in the intracellular. ATP:dUDP phosphotransferase (EC 2.7.4.6), encoded by ESW3_5101 or MetaCyc_GJU4_531_MONOMER.
- H2O + CMP <=> cytidine + phosphate in the intracellular. Cytidine-5'-monophosphate phosphohydrolase (EC 3.1.3.1, 3.1.3.2, 3.1.3.5), encoded by ESW3_2191.
- H(+) + CMP + ADP <=> ATP + cytidine in the intracellular. ATP:cytidine 5'-phosphotransferase (EC 2.7.1.-, 2.7.1.48, 2.7.1.76), no gene assigned.
- thioredoxin + UDP <=> thioredoxin disulfide + H2O + dUDP in the intracellular. 2'-Deoxyuridine 5'-diphosphate:oxidized-thioredoxin 2'-oxidoreductase (EC 1.17.4.1), encoded by ESW3_8421 or ESW3_8431 or MetaCyc_GJU4_880_MONOMER or MetaCyc_GJU4_881_MONOMER.
- H(+) + thioredoxin disulfide + NADPH <=> thioredoxin + NADP(+) in the intracellular. NADPH:oxidized-thioredoxin oxidoreductase (EC 1.6.4.5, 1.8.1.9), encoded by ESW3_1001 or MetaCyc_GJU4_103_MONOMER.
- thioredoxin + CDP <=> thioredoxin disulfide + H2O + dCDP in the intracellular. 2'-Deoxycytidine diphosphate:oxidized-thioredoxin 2'-oxidoreductase (EC 1.17.4.1), encoded by ESW3_8421 or ESW3_8431 or MetaCyc_GJU4_880_MONOMER or MetaCyc_GJU4_881_MONOMER.
- dCDP + ADP <=> dCMP(2-) + ATP in the intracellular. ATP:dCMP phosphotransferase (EC 2.7.4.14, 2.7.4.25, 2.7.4.-), encoded by ESW3_4611 or MetaCyc_GJU4_479_MONOMER.
- H2O + dCMP(2-) <=> 2'-deoxycytidine + phosphate in the intracellular. 2'-Deoxycytidine 5'-monophosphate phosphohydrolase (EC 3.1.3.-, 3.1.3.5), encoded by ESW3_2191.
- H2O + dCDP <=> H(+) + dCMP(2-) + phosphate in the intracellular. dCDP nucleotidohydrolase (EC 3.6.1.12, 3.6.1.15, 3.6.1.19, 3.6.1.6, 3.6.1.9), encoded by ESW3_4611.
- H(+) + CDP + ATP <=> CTP(3-) + ADP in the intracellular. ATP:CDP phosphotransferase (EC 2.7.4.3, 2.7.4.6), encoded by ESW3_5101 or MetaCyc_GJU4_531_MONOMER.
- H2O + CTP(3-) <=> H(+) + CDP + phosphate in the intracellular. CTP phosphohydrolase (EC 3.1.3.2, 3.1.3.8, 3.1.4.16, 3.1.4.37, 3.6.1.15, 3.6.1.28, 3.6.1.3, 3.6.1.5, 3.6.1.6, 3.6.1.9, 3.6.3.44, 3.6.4.1, 3.6.4.12, 3.6.4.13, 3.6.4.2, 3.6.4.8, 3.6.4.9), no gene assigned.
- CDP + ADP <=> ATP + CMP in the intracellular. ATP:CMP phosphotransferase (EC 2.7.4.14, 2.7.4.25, 2.7.4.3), encoded by ESW3_4611 or MetaCyc_GJU4_479_MONOMER.
- H2O + CDP <=> H(+) + CMP + phosphate in the intracellular. CDP phosphohydrolase (EC 3.1.3.2, 3.1.3.31, 3.1.4.16, 3.1.4.37, 3.6.1.15, 3.6.1.5, 3.6.1.6, 3.6.1.9, 3.6.4.9), no gene assigned.